glycolysis III (from glucose) in an organism or community that the file does not name
Subsystem of MGYG000308428.gff (ParkinsonLab/ChickenGIT_modeling), a genome-scale metabolic model of an organism or community that the file does not name. It holds 38 reactions and 9 genes.

reaction | equation | compartment | EC | gene rule | PMID
2-phospho-D-glycerate hydro-lyase (phosphoenolpyruvate-forming) | 2-Phospho-D-glycerate ⇌ H2O + Phosphoenolpyruvate | cytosol | 4.2.1.11 | MGYG000308428_33_1778_468 | -
ATP:pyruvate 2-O-phosphotransferase | H+ + ADP + Phosphoenolpyruvate → ATP + Pyruvate | cytosol | 2.7.1.40 | MGYG000308428_35_1679_240 | -
GTP:pyruvate 2-O-phosphotransferase | H+ + Phosphoenolpyruvate + GDP → Pyruvate + GTP | cytosol | 2.7.1.40 | MGYG000308428_35_1679_240 | -
CTP:pyruvate 2-O-phosphotransferase | H+ + Phosphoenolpyruvate + CDP → Pyruvate + CTP | cytosol | 2.7.1.40 | MGYG000308428_35_1679_240 | -
CTP:D-fructose-6-phosphate 1-phosphotransferase | CTP + D-fructose-6-phosphate → H+ + CDP + D-fructose-1,6-bisphosphate | cytosol | 2.7.1.11 | MGYG000308428_28_14443_15420 | -
D-fructose-1,6-bisphosphate D-glyceraldehyde-3-phosphate-lyase (glycerone-phosphate-forming) | D-fructose-1,6-bisphosphate ⇌ Glyceraldehyde3-phosphate + Glycerone-phosphate | cytosol | 4.1.2.13, 4.1.2.7 | MGYG000308428_1_5312_4371 | -
D-glyceraldehyde-3-phosphate aldose-ketose-isomerase | Glyceraldehyde3-phosphate ⇌ Glycerone-phosphate | cytosol | 5.3.1.1 | MGYG000308428_33_5103_4390 | -
Sedoheptulose 1,7-bisphosphate D-glyceraldehyde-3-phosphate-lyase | Sedoheptulose 1,7-bisphosphate ⇌ Glycerone-phosphate + D-Erythrose4-phosphate | cytosol | 4.1.2.13, 4.1.2.7 | MGYG000308428_1_5312_4371 | -
D-Fructose 1-phosphate D-glyceraldehyde-3-phosphate-lyase | D-fructose-1-phosphate ⇌ Glycerone-phosphate + D-Glyceraldehyde | cytosol | 4.1.2.13, 4.1.2.7 | MGYG000308428_1_5312_4371 | -
beta-D-fructose-1,6-bisphosphate D-glyceraldehyde-3-phosphate-lyase (glycerone-phosphate-forming) | 1,6-di-O-phosphonato-beta-D-fructofuranose ⇌ Glyceraldehyde3-phosphate + Glycerone-phosphate | cytosol | 4.1.2.13, 4.1.2.7 | MGYG000308428_1_5312_4371 | -
D-Glyceraldehyde-3-phosphate:NAD+ oxidoreductase(phosphorylating) | Phosphate + NAD + Glyceraldehyde3-phosphate ⇌ H+ + NADH + 1,3-Bisphospho-D-glycerate | cytosol | 1.2.1.12 | MGYG000308428_33_7892_6909 | -
ATP:3-phospho-D-glycerate 1-phosphotransferase | ATP + 3-Phosphoglycerate ⇌ ADP + 1,3-Bisphospho-D-glycerate | cytosol | 2.7.2.3 | MGYG000308428_33_6811_5639 | -
CTP:Sedoheptulose 7-phosphate 1-phosphotransferase | CTP + Sedoheptulose7-phosphate → H+ + CDP + Sedoheptulose 1,7-bisphosphate | cytosol | 2.7.1.11 | MGYG000308428_28_14443_15420 | -
CTP:D-Tagatose 6-phosphate 1-phosphotransferase | CTP + D-Tagatose 6-phosphate → H+ + CDP + D-Tagatose 1,6-biphosphate | cytosol | 2.7.1.11 | MGYG000308428_28_14443_15420 | -
CTP:D-fructose-6-phosphate 1-phosphotransferase | CTP + 6-O-phosphonato-beta-D-fructofuranose → H+ + CDP + 1,6-di-O-phosphonato-beta-D-fructofuranose | cytosol | 2.7.1.11 | MGYG000308428_28_14443_15420 | -
UTP:pyruvate 2-O-phosphotransferase | H+ + UDP + Phosphoenolpyruvate → Pyruvate + UTP | cytosol | 2.7.1.40 | MGYG000308428_35_1679_240 | -
UTP:D-fructose-6-phosphate 1-phosphotransferase | UTP + D-fructose-6-phosphate → H+ + UDP + D-fructose-1,6-bisphosphate | cytosol | 2.7.1.11 | MGYG000308428_28_14443_15420 | -
UTP:Sedoheptulose 7-phosphate 1-phosphotransferase | UTP + Sedoheptulose7-phosphate → H+ + UDP + Sedoheptulose 1,7-bisphosphate | cytosol | 2.7.1.11 | MGYG000308428_28_14443_15420 | -
UTP:D-Tagatose 6-phosphate 1-phosphotransferase | UTP + D-Tagatose 6-phosphate → H+ + UDP + D-Tagatose 1,6-biphosphate | cytosol | 2.7.1.11 | MGYG000308428_28_14443_15420 | -
UTP:D-fructose-6-phosphate 1-phosphotransferase | UTP + 6-O-phosphonato-beta-D-fructofuranose → H+ + UDP + 1,6-di-O-phosphonato-beta-D-fructofuranose | cytosol | 2.7.1.11 | MGYG000308428_28_14443_15420 | -
ITP:pyruvate 2-O-phosphotransferase | H+ + Phosphoenolpyruvate + IDP → Pyruvate + ITP | cytosol | 2.7.1.40 | MGYG000308428_35_1679_240 | -
ITP:D-fructose-6-phosphate 1-phosphotransferase | ITP + D-fructose-6-phosphate → H+ + IDP + D-fructose-1,6-bisphosphate | cytosol | 2.7.1.11 | MGYG000308428_28_14443_15420 | -
ITP:Sedoheptulose 7-phosphate 1-phosphotransferase | ITP + Sedoheptulose7-phosphate → H+ + IDP + Sedoheptulose 1,7-bisphosphate | cytosol | 2.7.1.11 | MGYG000308428_28_14443_15420 | -
ITP:D-Tagatose 6-phosphate 1-phosphotransferase | ITP + D-Tagatose 6-phosphate → H+ + IDP + D-Tagatose 1,6-biphosphate | cytosol | 2.7.1.11 | MGYG000308428_28_14443_15420 | -
ITP:D-fructose-6-phosphate 1-phosphotransferase | ITP + 6-O-phosphonato-beta-D-fructofuranose → H+ + IDP + 1,6-di-O-phosphonato-beta-D-fructofuranose | cytosol | 2.7.1.11 | MGYG000308428_28_14443_15420 | -
dATP:pyruvate 2-O-phosphotransferase | H+ + Phosphoenolpyruvate + dADP → Pyruvate + dATP | cytosol | 2.7.1.40 | MGYG000308428_35_1679_240 | -
dGTP:pyruvate 2-O-phosphotransferase | H+ + Phosphoenolpyruvate + dGDP → Pyruvate + dGTP | cytosol | 2.7.1.40 | MGYG000308428_35_1679_240 | -
NTP:pyruvate O2-phosphotransferase | H+ + Phosphoenolpyruvate + NDP → Pyruvate + NTP | cytosol | 2.7.1.40 | MGYG000308428_35_1679_240 | -
D-glucose-6-phosphate aldose-ketose-isomerase | D-glucose-6-phosphate ⇌ D-fructose-6-phosphate | cytosol | 5.3.1.9 | MGYG000308428_33_35953_34652 | -
ATP:D-fructose-6-phosphate 1-phosphotransferase | ATP + D-fructose-6-phosphate → H+ + ADP + D-fructose-1,6-bisphosphate | cytosol | 2.7.1.11 | MGYG000308428_28_14443_15420 | -
beta-D-Glucose 6-phosphate ketol-isomerase | beta-D-Glucose 6-phosphate ⇌ D-fructose-6-phosphate | cytosol | 5.3.1.9 | MGYG000308428_33_35953_34652 | -
2-Phospho-D-glycerate 2,3-phosphomutase | 2-Phospho-D-glycerate ⇌ 3-Phosphoglycerate | cytosol | 5.4.2.12 | MGYG000308428_33_4294_2771 | -
ATP:Sedoheptulose 7-phosphate 1-phosphotransferase | ATP + Sedoheptulose7-phosphate → H+ + ADP + Sedoheptulose 1,7-bisphosphate | cytosol | 2.7.1.11 | MGYG000308428_28_14443_15420 | -
alpha-D-Glucose 6-phosphate ketol-isomerase | D-glucose-6-phosphate ⇌ beta-D-Glucose 6-phosphate | cytosol | 5.3.1.9 | MGYG000308428_33_35953_34652 | -
ATP:D-tagatose-6-phosphate 1-phosphotransferase | ATP + D-Tagatose 6-phosphate → H+ + ADP + D-Tagatose 1,6-biphosphate | cytosol | 2.7.1.11 | MGYG000308428_28_14443_15420 | -
3-Phospho-D-erythronate hydro-lyase | 3-Phospho-D-erythronate ⇌ H2O + Phosphoenol-4-deoxy-3-tetrulosonate | cytosol | 4.2.1.11 | MGYG000308428_33_1778_468 | -
alpha-D-Glucose 6-phosphate ketol-isomerase | 6-O-phosphonato-alpha-D-glucopyranose ⇌ 6-O-phosphonato-beta-D-fructofuranose | cytosol | 5.3.1.9 | MGYG000308428_33_35953_34652 | -
ATP:D-fructose-6-phosphate 1-phosphotransferase | ATP + 6-O-phosphonato-beta-D-fructofuranose → H+ + ADP + 1,6-di-O-phosphonato-beta-D-fructofuranose | cytosol | 2.7.1.11 | MGYG000308428_28_14443_15420 | -